Phosphatidylcholine Biosynthesis PC(20:0/20:0) (SMP0070264, PW071280)

Organism: Mus musculus
Category: Metabolic
Propagated by homology from PW015446

Description:
Phosphatidylcholines (PC) are a class of phospholipids that incorporate a phosphocholine headgroup into a diacylglycerol backbone. They are the most abundant phospholipid in eukaryotic cell membranes and has both structural and signalling roles. In eukaryotes, there exist two phosphatidylcholine biosynthesis pathways: the Kennedy pathway and the methylation pathway. The Kennedy pathway begins with the direct phosphorylation of free choline into phosphocholine followed by conversion into CDP-choline and subsequently phosphatidylcholine. It is the major synthesis route in animals. The methylation pathway involves the 3 successive methylations of phosphatidylethanolamine to form phosphatidylcholine. The first reaction of the Kennedy pathway involves the cytosol-localized enzyme choline/ethanolamine kinase catalyzing the conversion of choline into phosphocholine. Second, choline-phosphate cytidylyltransferase, localized to the endoplasmic reticulum membrane, catalyzes the conversion of phosphocholine to CDP-choline. Last, choline/ethanolaminephosphotransferase catalyzes phosphatidylcholine biosynthesis from CDP-choline. It requires either magnesium or manganese ions as cofactors. A parallel Kennedy pathway forms phosphatidylethanolamine from ethanolamine - the only difference being a different enzyme, ethanolamine-phosphate cytidylyltransferase, catalyzing the second step. Phosphatidylethanolamine is also synthesized from phosphatidylserine in the mitochondrial membrane by phosphatidylserine decarboxylase. Phosphatidylethanolamine funnels into the methylation pathway in which phosphatidylethanolamine N-methyltransferase (PEMT) then catalyzes three sequential N-methylation steps to convert phosphatidylethanolamine to phosphatidylcholine. PEMT uses S-adenosyl-L-methionine as a methyl donor.

Reactions and transport:
1. PS(20:0/20:0) => PE(20:0/20:0) + Carbon dioxide; catalysed by Phosphatidylserine decarboxylase proenzyme, mitochondrial (Pisd)
2. Transport: PE(20:0/20:0) [Endoplasmic Reticulum Membrane] => PE(20:0/20:0) [Mitochondrial membrane]
3. Transport: PE(20:0/20:0) [Mitochondrial Inner Membrane] => PE(20:0/20:0) [Mitochondrial membrane]
4. PE(20:0/20:0) + S-Adenosylmethionine => S-Adenosylhomocysteine + PE-NMe(20:0/20:0); catalysed by Phosphatidylethanolamine N-methyltransferase (Pemt)
5. PE-NMe(20:0/20:0) + S-Adenosylmethionine => S-Adenosylhomocysteine + PE-NMe2(20:0/20:0); catalysed by Phosphatidylethanolamine N-methyltransferase (Pemt); EC 2.1.1.71
6. PE-NMe2(20:0/20:0) + S-Adenosylmethionine => PC(20:0/20:0) + S-Adenosylhomocysteine; catalysed by Phosphatidylethanolamine N-methyltransferase (Pemt); EC 2.1.1.71
7. Transport: PC(20:0/20:0) [Endoplasmic Reticulum Membrane] => PC(20:0/20:0) [Mitochondrial membrane]
8. Ethanolamine + Adenosine triphosphate => Adenosine diphosphate + Hydrogen Ion + O-Phosphoethanolamine; catalysed by Choline kinase alpha (Chka); EC 2.7.1.82
9. Cytidine triphosphate + O-Phosphoethanolamine => CDP-Ethanolamine + Pyrophosphate; catalysed by Ethanolamine-phosphate cytidylyltransferase (Pcyt2); EC 2.7.7.14
10. CDP-Ethanolamine + DG(20:0/20:0/0:0) => Cytidine monophosphate + PE(20:0/20:0); catalysed by Choline/ethanolaminephosphotransferase 1 (Cept1)
11. Choline + Adenosine triphosphate => Adenosine diphosphate + Phosphorylcholine; catalysed by Choline kinase alpha (Chka)
12. Cytidine triphosphate + Phosphorylcholine => CDP-Choline + Pyrophosphate; catalysed by Choline-phosphate cytidylyltransferase A (Pcyt1a); EC 2.7.7.15
13. CDP-Choline + DG(20:0/20:0/0:0) => Cytidine monophosphate + PC(20:0/20:0) + Hydrogen Ion; catalysed by Choline/ethanolaminephosphotransferase 1 (Cept1)

Proteins:
Choline-phosphate cytidylyltransferase A (Pcyt1a, P49586); Ethanolamine-phosphate cytidylyltransferase (Pcyt2, Q922E4); Choline kinase alpha (Chka, O54804); Choline/ethanolaminephosphotransferase 1 (Cept1, Q8BGS7); Phosphatidylethanolamine N-methyltransferase (Pemt, Q61907); Phosphatidylserine decarboxylase proenzyme, mitochondrial (Pisd, Q8BSF4)

Metabolites:
Adenosine diphosphate; Adenosine triphosphate; CDP-Choline; CDP-Ethanolamine; Carbon dioxide; Choline; Cytidine monophosphate; Cytidine triphosphate; DG(20:0/20:0/0:0); Ethanolamine; Hydrogen Ion; O-Phosphoethanolamine; PC(20:0/20:0); PE(20:0/20:0); PE-NMe(20:0/20:0); PE-NMe2(20:0/20:0); PS(20:0/20:0); Phosphorylcholine; Pyrophosphate; S-Adenosylhomocysteine; S-Adenosylmethionine